Phenylalanine, tyrosine and tryptophan biosynthesis in Limosilactobacillus reuteri
Subsystem of Lactobacillus reuteri strain 103v (Tjmoutinho/Lactobacillus), a genome-scale metabolic model of Limosilactobacillus reuteri. It holds 8 reactions and 6 genes.
The model file names no subsystems; reactions are grouped by the subsystem or pathway that their identifiers have in BiGG, VMH, KEGG or MetaCyc, so a group may be only a fragment of its pathway.

1. (1S,2R)-1-C-(indol-3-yl)glycerol 3-phosphate D-glyceraldehyde-3-phosphate-lyase, EC 4.1.2.8, 4.2.1.20
   Indoleglycerol phosphate <-> Glyceraldehyde3-phosphate + indol  (cytosol)
   Genes: 1598_._344_._peg_._156

2. L-serine hydro-lyase (adding indole; L-tryptophan-forming), EC 4.2.1.122, 4.2.1.20
   L-Serine + indol -> H2O + L-Tryptophan  (cytosol)
   Genes: 1598_._344_._peg_._156

3. ATP:shikimate 3-phosphotransferase, EC 2.7.1.71
   ATP + Shikimate <-> ADP + H+ + 3-phosphoshikimate  (cytosol)
   Genes: 1598_._344_._peg_._2179

4. Prephenate:NAD+ oxidoreductase(decarboxylating), EC 1.3.1.12
   NAD + Prephenate -> NADH + CO2 + p-hydroxyphenylpyruvate  (cytosol)
   Genes: 1598_._344_._peg_._2180

5. Prephenate:NADP+ oxidoreductase(decarboxylating), EC 1.3.1.13
   NADP + Prephenate -> NADPH + CO2 + p-hydroxyphenylpyruvate  (cytosol)
   Genes: 1598_._344_._peg_._2180

6. Shikimate:NADP+ 3-oxidoreductase, EC 1.1.1.25, 1.1.1.282
   NADP + Shikimate <-> NADPH + H+ + 3-Dehydroshikimate  (cytosol)
   Genes: 1598_._344_._peg_._2186

7. 5-O-(1-Carboxyvinyl)-3-phosphoshikimate phosphate-lyase (chorismate-forming), EC 4.2.3.5
   5-O--1-Carboxyvinyl-3-phosphoshikimate -> Phosphate + Chorismate  (cytosol)
   Genes: 1598_._344_._peg_._2183

8. 3-Dehydroquinate hydro-lyase, EC 4.2.1.10
   5-Dehydroquinate -> H2O + 3-Dehydroshikimate  (cytosol)
   Genes: 1598_._344_._peg_._2185

Genes: 1598_._344_._peg_._156, 1598_._344_._peg_._2179, 1598_._344_._peg_._2180, 1598_._344_._peg_._2186, 1598_._344_._peg_._2183, 1598_._344_._peg_._2185